Histidine metabolism in Kluyveromyces marxianus
Subsystem of The Consensus Genome-Scale Metabolic Model of Kluyveromyces marxianus (LabFisUFV/KmarxianusEthanol), a genome-scale metabolic model of Kluyveromyces marxianus. It holds 32 reactions and 16 genes.

1. 1-(5-phospho-D-ribosyl)-ATP:diphosphate phospho-alpha-D-ribosyl-transferase, EC 2.4.2.17
   ATP + PRPP + 10.88 prot_W0T9R9 => 5-phosphoribosyl-ATP + diphosphate  (cytoplasm)
   Genes: HIS1

2. Phosphoribosyl-ATP pyrophosphohydrolase, EC 3.6.1.31
   5-phosphoribosyl-ATP + H2O + 8.32433 prot_W0T294 => 1-(5-phosphoribosyl)-5-AMP + diphosphate + H+  (cytoplasm)
   Genes: HIS4

3. 1-(5-phospho-D-ribosyl)-AMP 1,6-hydrolase, EC 3.5.4.19
   1-(5-phosphoribosyl)-5-AMP + H2O + 4.07014 prot_W0T294 => 1-(5-phospho-D-ribosyl)-5-[(5-phospho-D-ribosylamino)methylideneamino]imidazole-4-carboxamide  (cytoplasm)
   Genes: HIS4

4. 1-(5-phospho-D-ribosyl)-AMP 1,6-hydrolase (reversible), EC 3.5.4.19
   1-(5-phospho-D-ribosyl)-5-[(5-phospho-D-ribosylamino)methylideneamino]imidazole-4-carboxamide + 4.07014 prot_W0T294 => 1-(5-phosphoribosyl)-5-AMP + H2O  (cytoplasm)
   Genes: HIS4

5. N-(5'-Phospho-D-ribosylformimino)-5-amino-1- (5''-phospho-D-ribosyl)-4-imidazolecarboxamide ketol-isomerase, EC 5.3.1.16
   1-(5-phospho-D-ribosyl)-5-[(5-phospho-D-ribosylamino)methylideneamino]imidazole-4-carboxamide + 1.3452 prot_W0TE83 => 5-[(5-phospho-1-deoxy-D-ribulos-1-ylamino)methylideneamino]-1-(5-phospho-D-ribosyl)imidazole-4-carboxamide  (cytoplasm)
   Genes: HIS6

6. 5-[(5-phospho-1-deoxy-D-ribulos-1-ylamino)methylideneamino]-1-(5-phospho-D-ribosyl)imidazole-4-carboxamide[c]+L-glutamine[c]<=>AICAR[c]+D-erythro-1-(imidazol-4-yl)glycerol 3-phosphate[c]+L-glutamate[c], EC 2.4.2.-, 4.1.3.-
   5-[(5-phospho-1-deoxy-D-ribulos-1-ylamino)methylideneamino]-1-(5-phospho-D-ribosyl)imidazole-4-carboxamide + L-glutamine + 1.85536 prot_W0T7V7 => AICAR + D-erythro-1-(imidazol-4-yl)glycerol 3-phosphate + H+ + L-glutamate  (cytoplasm)
   Genes: HIS7

7. 5-[(5-phospho-1-deoxy-D-ribulos-1-ylamino)methylideneamino]-1-(5-phospho-D-ribosyl)imidazole-4-carboxamide[c]+L-glutamine[c]<=>AICAR[c]+D-erythro-1-(imidazol-4-yl)glycerol 3-phosphate[c]+L-glutamate[c] (reversible), EC 2.4.2.-, 4.1.3.-
   AICAR + D-erythro-1-(imidazol-4-yl)glycerol 3-phosphate + H+ + L-glutamate + 2.7874 prot_W0T7V7 => 5-[(5-phospho-1-deoxy-D-ribulos-1-ylamino)methylideneamino]-1-(5-phospho-D-ribosyl)imidazole-4-carboxamide + L-glutamine  (cytoplasm)
   Genes: HIS7

8. N-(5'-Phospho-D-ribosylformimino)-5-amino-1- (5''-phospho-D-ribosyl)-4-imidazolecarboxamide ketol-isomerase (reversible), EC 5.3.1.16
   5-[(5-phospho-1-deoxy-D-ribulos-1-ylamino)methylideneamino]-1-(5-phospho-D-ribosyl)imidazole-4-carboxamide + 1.3452 prot_W0TE83 => 1-(5-phospho-D-ribosyl)-5-[(5-phospho-D-ribosylamino)methylideneamino]imidazole-4-carboxamide  (cytoplasm)
   Genes: HIS6

9. D-erythro-1-(Imidazol-4-yl)glycerol 3-phosphate hydro-lyase, EC 4.2.1.19
   D-erythro-1-(imidazol-4-yl)glycerol 3-phosphate + 19.8896 prot_W0TAM2 => 3-(imidazol-4-yl)-2-oxopropyl dihydrogen phosphate + H2O  (cytoplasm)
   Genes: HIS3

10. 5-Amino-2-oxopentanoate:2-oxoglutarate aminotransferase (reversible), EC 2.6.1.9
   3-(imidazol-4-yl)-2-oxopropyl dihydrogen phosphate + L-glutamate + 4.63748 prot_W0TI35 => 2-oxoglutarate + L-histidinol phosphate  (cytoplasm)
   Genes: HIS5

11. 5-Amino-2-oxopentanoate:2-oxoglutarate aminotransferase, EC 2.6.1.9
   2-oxoglutarate + L-histidinol phosphate + 4.23814 prot_W0TI35 => 3-(imidazol-4-yl)-2-oxopropyl dihydrogen phosphate + L-glutamate  (cytoplasm)
   Genes: HIS5

12. D-erythro-1-(Imidazol-4-yl)glycerol 3-phosphate hydro-lyase (reversible), EC 4.2.1.19
   3-(imidazol-4-yl)-2-oxopropyl dihydrogen phosphate + H2O + 20.7407 prot_W0TAM2 => D-erythro-1-(imidazol-4-yl)glycerol 3-phosphate  (cytoplasm)
   Genes: HIS3

13. L-Histidinol-phosphate phosphohydrolase, EC 3.1.3.15
   H2O + L-histidinol phosphate + 13.5166 prot_W0T4S5 => L-histidinol + phosphate  (cytoplasm)
   Genes: HIS2

14. L-Histidinol:NAD+ oxidoreductase, EC 1.1.1.23
   L-histidinol + NAD + 17.7959 prot_W0T294 => 2 H+ + NADH + L-histidinal  (cytoplasm)
   Genes: HIS4

15. L-histidinal:NAD+ oxidoreductase, EC 1.1.1.23
   H2O + NAD + L-histidinal + 16.3732 prot_W0T294 => H+ + L-histidine + NADH  (cytoplasm)
   Genes: HIS4

16. S-adenosyl-L-methionine:L-histidine N-methyltransferase, EC 2.1.1.-
   L-histidine + S-adenosyl-L-methionine + 91.6299 prot_W0T6H6 => H+ + N(pros)-methyl-L-histidine + S-adenosyl-L-homocysteine  (cytoplasm)
   Genes: RMT2

17. beta-Alanyl-N(pai)-methyl-L-histidine  hydrolase (reversible), EC 3.4.13.5, 3.4.13.20
   beta-alanine + N(pros)-methyl-L-histidine + 5.50212 prot_W0T9A7 => H2O + beta-alanyl-N(pi)-methyl-L-histidine  (cytoplasm)
   Genes: DUG1

18. beta-Alanyl-N(pai)-methyl-L-histidine  hydrolase, EC 3.4.13.5, 3.4.13.20
   H2O + beta-alanyl-N(pi)-methyl-L-histidine + 16.1333 prot_W0T9A7 => beta-alanine + N(pros)-methyl-L-histidine  (cytoplasm)
   Genes: DUG1

19. beta-Alanyl-N(pai)-methyl-L-histidine  hydrolase (reversible), EC 3.4.13.5, 3.4.13.20
   beta-alanine + N(pros)-methyl-L-histidine + 2.11029 prot_W0TCH2 => H2O + beta-alanyl-N(pi)-methyl-L-histidine  (cytoplasm)
   Genes: DUG2

20. beta-Alanyl-N(pai)-methyl-L-histidine  hydrolase, EC 3.4.13.5, 3.4.13.20
   H2O + beta-alanyl-N(pi)-methyl-L-histidine + 40.5357 prot_W0TCH2 => beta-alanine + N(pros)-methyl-L-histidine  (cytoplasm)
   Genes: DUG2

21. L-Histidinol:NAD+ oxidoreductase (reversible), EC 1.1.1.23
   2 H+ + NADH + L-histidinal + 16.3732 prot_W0T294 => L-histidinol + NAD  (cytoplasm)
   Genes: HIS4

22. 1H-Imidazole-4-ethanamine:oxygen oxidoreductase (deaminating) (copper-containing), EC 1.4.3.22
   H+ + H2O + oxygen + histamine + 2.02508 prot_W0TEW3 => ammonium + hydrogen peroxide + imidazole-4-acetaldehyde  (cytoplasm)
   Genes: AOI

23. 3-Methylimidazole acetaldehyde:NAD+ oxidoreductase, EC 1.2.1.5
   H2O + NAD + methylimidazole acetaldehyde + 2.36121 prot_W0T8I5 => H+ + NADH + methylimidazoleacetic acid  (cytoplasm)
   Genes: ALD2

24. 3-Methylimidazole acetaldehyde:NAD+ oxidoreductase (reversible), EC 1.2.1.5
   H+ + NADH + methylimidazoleacetic acid + 1.26948 prot_W0T8I5 => H2O + NAD + methylimidazole acetaldehyde  (cytoplasm)
   Genes: ALD2

25. 3-Methylimidazole acetaldehyde:NAD+ oxidoreductase, EC 1.2.1.5
   H2O + NAD + methylimidazole acetaldehyde + 2.34403 prot_W0TCX8 => H+ + NADH + methylimidazoleacetic acid  (cytoplasm)
   Genes: ALD4

26. 3-Methylimidazole acetaldehyde:NAD+ oxidoreductase (reversible), EC 1.2.1.5
   H+ + NADH + methylimidazoleacetic acid + 1.43763 prot_W0TCX8 => H2O + NAD + methylimidazole acetaldehyde  (cytoplasm)
   Genes: ALD4

27. 3-Methylimidazole acetaldehyde:NAD+ oxidoreductase, EC 1.2.1.5
   H2O + NAD + methylimidazole acetaldehyde + 1.73253 prot_W0TBN1 => H+ + NADH + methylimidazoleacetic acid  (cytoplasm)
   Genes: ALD5

28. 3-Methylimidazole acetaldehyde:NAD+ oxidoreductase (reversible), EC 1.2.1.5
   H+ + NADH + methylimidazoleacetic acid + 0.976158 prot_W0TBN1 => H2O + NAD + methylimidazole acetaldehyde  (cytoplasm)
   Genes: ALD5

29. 3-Methylimidazole acetaldehyde:NAD+ oxidoreductase, EC 1.2.1.5
   H2O + NAD + methylimidazole acetaldehyde + 3.87973 prot_W0T8F8 => H+ + NADH + methylimidazoleacetic acid  (cytoplasm)
   Genes: ALD6

30. 3-Methylimidazole acetaldehyde:NAD+ oxidoreductase (reversible), EC 1.2.1.5
   H+ + NADH + methylimidazoleacetic acid + 2.31059 prot_W0T8F8 => H2O + NAD + methylimidazole acetaldehyde  (cytoplasm)
   Genes: ALD6

31. 3-Methylimidazole acetaldehyde:NAD+ oxidoreductase, EC 1.2.1.5
   H2O + NAD + methylimidazole acetaldehyde + 3.4564 prot_W0T6S7 => H+ + NADH + methylimidazoleacetic acid  (cytoplasm)
   Genes: aldA

32. 3-Methylimidazole acetaldehyde:NAD+ oxidoreductase (reversible), EC 1.2.1.5
   H+ + NADH + methylimidazoleacetic acid + 2.0454 prot_W0T6S7 => H2O + NAD + methylimidazole acetaldehyde  (cytoplasm)
   Genes: aldA